Riboflavin metabolism in Actinomyces israelii
Subsystem of 1659.4 (emmamglass/PATHGENN), a genome-scale metabolic model of Actinomyces israelii. It holds 5 reactions and 5 genes.
The model file names no subsystems; reactions are grouped by the subsystem or pathway that their identifiers have in BiGG, VMH, KEGG or MetaCyc, so a group may be only a fragment of its pathway.
The model names genes by KEGG entries, such as rpla:A4Z71_06565. These are probably homologs, not this organism's own genes.

1. 5-amino-6-(5-phosphoribitylamino)uracil phosphatase (rxn31834_c), EC 3.1.3.-, 3.1.3.104
   5-Amino-6--5-phosphoribitylaminouracil + H2O -> 4--1-D-Ribitylamino-5-aminouracil + Phosphate  (cytosol)
   Genes: rpla:A4Z71_06565 or erm:EYR00_04730 or air:NCTC12972_01771

2. Hydroquinone:oxygen oxidoreductase (rxn01699_c), EC 1.14.18.1
   O2 + 2 Quinol -> 2 Chinone + 2 H2O  (cytosol)

3. ATP:riboflavin 5'-phosphotransferase (rxn32424_c), EC 2.7.1.26
   ATP + Riboflavin <-> ADP + FMN  (cytosol)
   Genes: sbr:SY1_23010 or air:NCTC12972_01142

4. ATP:FMN adenylyltransferase (rxn33129_c), EC 2.7.7.2
   ATP + FMN -> PPi + FAD  (cytosol)
   Genes: sbr:SY1_23010 or air:NCTC12972_01142

5. Fmn Hydrolase (rxn38689_c), EC 3.1.3.-, 3.1.3.102, 3.1.3.2
   H2O + FMN -> Phosphate + H+ + Riboflavin  (cytosol)
   Genes: erm:EYR00_04730

Genes: rpla:A4Z71_06565, erm:EYR00_04730, air:NCTC12972_01771, sbr:SY1_23010, air:NCTC12972_01142